KBase model GCF_001886695.1, a genome-scale metabolic model of Aurantiacibacter gangjinensis: subsystems with one or two reactions
The model file names no subsystems; reactions are grouped by the subsystem or pathway that their identifiers have in BiGG, VMH, KEGG or MetaCyc, so a group may be only a fragment of its pathway.

Biosynthesis of siderophore group nonribosomal peptides
- H2O + Isochorismate → Pyruvate + 2,3-Dihydroxy-2,3-dihydrobenzoate in the cytosol. Isochorismate pyruvate-hydrolase (EC 3.3.2.1), encoded by BMF35_RS06360.

Cysteine Metabolism
- H2O + ATP + GTP + Sulfate ⇌ Phosphate + PPi + GDP + H+ + APS in the cytosol. Sulfate adenyltransferase, encoded by BMF35_RS05310 and BMF35_RS05315.
- H2S2O3 + O-Acetyl-L-serine + trdrd → Acetate + H+ + Sulfite + L-Cysteine + trdox in the cytosol. O3-acetyl-L-serine:thiosulfate 2-amino-2-carboxyethyltransferase (reducing, L-cysteine-forming) (EC 2.5.1.47, 2.5.1.49), encoded by BMF35_RS00945 and BMF35_RS09545.

glycerol-3-phosphate to cytochrome bo oxidase electron transfer
- Glycerol-3-phosphate + Ubiquinone-8 → Glycerone-phosphate + Ubiquinol-8 in the cytosol. sn-glycerol 3-phosphate:ubiquinone-8 oxidoreductase (EC 1.1.5.3, 1.1.99.5), encoded by BMF35_RS03895.
- Glycerol-3-phosphate + 2-Demethylmenaquinone 8 → Glycerone-phosphate + 2-Demethylmenaquinol 8 in the cytosol. anaerobic glycerol-3-phosphate dehydrogenase (EC 1.1.5.3, 1.1.99.5), encoded by BMF35_RS03895.

Alternate Carbon Metabolism
- H2O + LACT ⇌ D-Glucose + Galactose in the cytosol. Lactose galactohydrolase (EC 3.2.1.108, 3.2.1.23), encoded by BMF35_RS00255 and BMF35_RS00295.

superpathway of (Kdo)2-lipid A biosynthesis
- D-Arabinose5-phosphate ⇌ D-Ribulose5-phosphate in the cytosol. D-arabinose-5-phosphate aldose-ketose-isomerase (EC 5.3.1.13), encoded by BMF35_RS05255.

(aminomethyl)phosphonate degradation
- H2O + PPi → 2 Phosphate + H+ in the cytosol. diphosphate phosphohydrolase (EC 3.6.1.1), encoded by BMF35_RS04400.

Transport, extracellular
- L-Proline [extracellular space] + Na+ [extracellular space] ⇌ L-Proline [cytosol] + Na+ [cytosol]. Na+/Proline-L symporter, encoded by BMF35_RS07925.
- Ca2+ [extracellular space] + H+ [cytosol] → Ca2+ [cytosol] + H+ [extracellular space]. calcium transport in/out via proton antiporter (EC 2.A.19.-.-), no gene assigned.

Tryptophan metabolism
- H2O + 3-Hydroxy-L-kynurenine → L-Alanine + H+ + 3-Hydroxyanthranilate in the cytosol. 3-Hydroxy-L-kynurenine hydrolase (EC 3.7.1.3), encoded by BMF35_RS04285.
- O2 + L-Tryptophan → N-Formylkynurenine in the cytosol. L-tryptophan:oxygen 2,3-oxidoreductase (decyclizing) (EC 1.13.11.11, 1.13.11.52), encoded by BMF35_RS04280.

Transport, Vacuolar
- H2O [cytosol] → H2O [extracellular space]. H2Ot5, no gene assigned.
- L-Glutamate [extracellular space] + H+ [extracellular space] ⇌ L-Glutamate [cytosol] + H+ [cytosol]. GLUt2, encoded by BMF35_RS13275.

Inositol phosphate metabolism
- H2O + Inositol 1-phosphate → Phosphate + L-Inositol in the cytosol. 1D-myo-Inositol 1-phosphate phosphohydrolase (EC 3.1.3.25), encoded by BMF35_RS08870 and BMF35_RS10460.
- H2O + Inositol 4-phosphate → Phosphate + L-Inositol in the cytosol. 1D-myo-Inositol 4-phosphate phosphohydrolase (EC 3.1.3.25), encoded by BMF35_RS08870 and BMF35_RS10460.

Purine and Pyrimidine Biosynthesis
- S-Dihydroorotate + Menaquinone 8 → Orotate + Menaquinol 8 in the cytosol. dihydroorotic acid (menaquinone-8) (EC 1.3.3.1), encoded by BMF35_RS03210.

Methane metabolism
- H2O + D-fructose-1,6-bisphosphate → Phosphate + D-fructose-6-phosphate in the cytosol. D-Fructose-1,6-bisphosphate 1-phosphohydrolase (EC 3.1.3.11), encoded by BMF35_RS03980.
- D-fructose-1,6-bisphosphate ⇌ Glycerone-phosphate + Glyceraldehyde3-phosphate in the cytosol. D-fructose-1,6-bisphosphate D-glyceraldehyde-3-phosphate-lyase (glycerone-phosphate-forming) (EC 4.1.2.13), encoded by BMF35_RS01710 or BMF35_RS08830.

Cyanoamino acid metabolism
- L-Glutamate + L-3-Cyanoalanine ⇌ H2O + gamma-Glutamyl-beta-cyanoalanine in the cytosol. (5-Glutamyl)-peptide:amino-acid 5-glutamyltransferase (EC 2.3.2.2), encoded by BMF35_RS03215.

catechol degradation to beta-ketoadipate
- Muconolactone ⇌ H+ + cis,cis-Muconate in the cytosol. 2,5-Dihydro-5-oxofuran-2-acetate lyase (decyclizing) (EC 5.5.1.1), encoded by BMF35_RS00245.

superpathway of phospholipid biosynthesis I (bacteria)
- Glycerol-3-phosphate + strcoa → CoA + 1-octadecanoyl-sn-glycerol 3-phosphate in the cytosol. acyl-CoA:sn-glycerol-3-phosphate 1-O-acyltransferase (EC 2.3.1.15), encoded by BMF35_RS11440 and BMF35_RS10670.

Carbon fixation in photosynthetic organisms
- Sedoheptulose 1,7-bisphosphate ⇌ Glycerone-phosphate + D-Erythrose4-phosphate in the cytosol. Sedoheptulose 1,7-bisphosphate D-glyceraldehyde-3-phosphate-lyase (EC 4.1.2.-, 4.1.2.13), encoded by BMF35_RS01710 or BMF35_RS08830.
- D-fructose-6-phosphate + Glyceraldehyde3-phosphate ⇌ D-Xylulose5-phosphate + D-Erythrose4-phosphate in the cytosol. D-Fructose 6-phosphate:D-glyceraldehyde-3-phosphate glycolaldehyde transferase (EC 2.2.1.1), encoded by BMF35_RS08805.

Peptidoglycan Metabolism
- ATP + NH3 + Undecaprenyl-diphospho-N-acetylmuramoyl-(N-acetylglucosamine)-L-alanyl-D-glutamyl-L-lysyl-D-alanyl-D-alanine → ADP + Phosphate + H+ + Undecaprenyl-diphospho-N-acetylmuramoyl-(N-acetylglucosamine)-L-alanyl-D-glutaminyl-L-lysyl-D-alanyl-D-alanine in the cytosol. Undecaprenyl-diphospho-N-acetylmuramoyl-(N-acetylglucosamine)- (EC 6.3.1.2), encoded by BMF35_RS01025.

1,3-propanediol biosynthesis (engineered)
- D-Glucose [extracellular space] + H+ [extracellular space] ⇌ D-Glucose [cytosol] + H+ [cytosol]. D-glucose transport in via proton symport, encoded by BMF35_RS05175.

superoxide radicals degradation
- 2 H+ + 2 O2- → O2 + H2O2 in the cytosol. Superoxide:superoxide oxidoreductase (EC 1.15.1.1), encoded by BMF35_RS12595 or BMF35_RS04095.

superpathway of chorismate metabolism
- H2O + GTP → Formate + H+ + 7,8-Dihydroneopterin 3'-triphosphate in the cytosol. GTP 7,8-8,9-dihydrolase (EC 3.5.4.16), encoded by BMF35_RS10520.
- 1-4-Dihydroxy-2-naphthoate + Farnesylfarnesylgeraniol → CO2 + PPi + 2-Demethylmenaquinol 8 in the cytosol. 1,4-dihydroxy-2-naphthoate octaprenyltransferase (EC 2.5.1.74), no gene assigned.

Lysine degradation
- 2-Oxo-6-aminocaproate → H2O + H+ + delta1-Piperideine-2-carboxylate in the cytosol. 6-Amino-2-oxohexanoate cyclation, no gene assigned.
- NADH + H+ + Crotonyl-CoA → NAD + Butyryl-CoA in the cytosol. Butanoyl-CoA:(acceptor) 2,3-oxidoreductase (EC 1.3.1.44, 1.3.8.1), encoded by BMF35_RS06445.

Nitrogen metabolism
- H+ + H2CO3 ⇌ H2O + CO2 in the cytosol. carbonate hydro-lyase (carbon-dioxide-forming) (EC 4.2.1.1), encoded by BMF35_RS09355.

Galactose metabolism
- UDP-glucose ⇌ UDP-galactose in the cytosol. UDPglucose 4-epimerase (EC 5.1.3.2), encoded by BMF35_RS05210 and BMF35_RS13190.

Citric Acid Cycle
- Fumarate + Menaquinol 8 ⇌ Succinate + Menaquinone 8 in the cytosol. fumarate reductase (EC 1.3.99.1), encoded by BMF35_RS08545 or (BMF35_RS08540 and BMF35_RS08535) or (BMF35_RS10210 and BMF35_RS08545).
- Fumarate + 2-Demethylmenaquinol 8 ⇌ Succinate + 2-Demethylmenaquinone 8 in the cytosol. fumarate reductase (EC 1.3.99.1), encoded by BMF35_RS08545 or (BMF35_RS08540 and BMF35_RS08535) or (BMF35_RS10210 and BMF35_RS08545).

Oxidoreduction of electron transfer metabolites
- NADH [cytosol] + 4.5 H+ [cytosol] + Ubiquinone-8 [cytosol] ⇌ NAD [cytosol] + 3.5 H+ [extracellular space] + Ubiquinol-8 [cytosol]. NADH dehydrogenase (ubiquinone-8 & 3.5 protons) (EC 1.6.5.3), encoded by BMF35_RS10050 and BMF35_RS10055 and BMF35_RS10070 and BMF35_RS10035 and BMF35_RS10045 and BMF35_RS10100 and BMF35_RS10080 and BMF35_RS10065 and BMF35_RS10095 and BMF35_RS10115 and BMF35_RS10085 and BMF35_RS10110 and BMF35_RS10040 and BMF35_RS10060.

rubber biosynthesis
- Isopentenyldiphosphate + Farnesyldiphosphate → PPi + H+ + trans,trans,cis-Geranylgeranyl diphosphate in the cytosol. Farnesyl diphosphate:Isopentenyl diphosphate farnesyl cistransferase (EC 2.5.1.-), encoded by BMF35_RS10960.

glycerol degradation V
- Phosphoenolpyruvate + Glycerone ⇌ Pyruvate + Glycerone-phosphate in the cytosol. Phosphoenolpyruvate:glycerone phosphotransferase (EC 2.7.1.121), encoded by BMF35_RS01725.

ATP biosynthesis
- ADP [cytosol] + Phosphate [cytosol] + 4 H+ [extracellular space] ⇌ H2O [cytosol] + ATP [cytosol] + 3 H+ [cytosol]. F(1)-ATPase (EC 3.6.3.14, 7.1.2.2), encoded by BMF35_RS11585 and BMF35_RS11580 and BMF35_RS11595 and BMF35_RS08165 and BMF35_RS11600 and BMF35_RS11590.

adenosylcobalamin biosynthesis II (aerobic)
- S-Adenosyl-L-methionine + UroporphyrinogenIII ⇌ S-Adenosyl-homocysteine + H+ + Precorrin 1 in the cytosol. S-adenosyl-L-methionine:uroporphyrinogen-III C-methyltransferase (EC 2.1.1.107), encoded by BMF35_RS06810 and BMF35_RS00775.
- S-Adenosyl-L-methionine + Precorrin 1 ⇌ S-Adenosyl-homocysteine + Precorrin 2 in the cytosol. S-adenosyl-L-methionine:precorrin-1 C-methyltransferase (EC 2.1.1.107), encoded by BMF35_RS06810 and BMF35_RS00775.

Butanoate metabolism
- NAD + D-Malate → NADH + CO2 + Pyruvate in the cytosol. (R)-Malate:NAD+ oxidoreductase (decarboxylating) (EC 1.1.1.83), encoded by BMF35_RS01700.
- ATP + CoA + Acetoacetate → PPi + AMP + H+ + Acetoacetyl-CoA in the cytosol. Acetoacetate:CoA ligase (AMP-forming) (EC 6.2.1.16), encoded by BMF35_RS04955 and BMF35_RS01770 and BMF35_RS07990 and BMF35_RS10275 and BMF35_RS03220.

D-Alanine metabolism
- L-Alanine ⇌ D-Alanine in the cytosol. alanine racemase (EC 5.1.1.1), encoded by BMF35_RS09715.
- ATP + 2 D-Alanine → ADP + Phosphate + H+ + Ala-Ala in the cytosol. D-AlanineD-Alanine ligase (ADP-forming) (EC 6.3.2.4), no gene assigned.

aerobic respiration I (cytochrome c)
- Succinate + Ubiquinone-8 ⇌ Fumarate + Ubiquinol-8 in the cytosol. fumarate reductase complex (i.e. FRD, involved in anaerobic respiration, repressed in aerobic respiration) (EC 1.3.5.1, 1.3.99.1), encoded by BMF35_RS08545 or (BMF35_RS08540 and BMF35_RS08535) or (BMF35_RS10210 and BMF35_RS08545).

long-chain fatty acid activation
- ATP + CoA + ocdca → PPi + AMP + H+ + strcoa in the cytosol. acyl-coenzyme A ligase (EC 6.2.1.3), encoded by BMF35_RS04955 and BMF35_RS01770 and BMF35_RS07990 and BMF35_RS10275 and BMF35_RS03220.
- ATP + CoA + Myristic acid → PPi + AMP + H+ + Myristoyl-CoA in the cytosol. acyl-coenzyme A ligase (EC 6.2.1.3), encoded by BMF35_RS04955 and BMF35_RS01770 and BMF35_RS07990 and BMF35_RS10275 and BMF35_RS03220.

Methionine and cysteine metabolism
- Succinate + H+ + Cystathionine ⇌ L-Cysteine + O-Succinyl-L-homoserine in the cytosol. O-Succinyl-L-homoserine succinate-lyase (adding cysteine) (EC 2.5.1.48), encoded by BMF35_RS06010.

L-valine degradation I
- FADH2 + Methacrylyl-CoA → FAD + H+ + Isobutyryl-CoA in the cytosol. isobutyryl-CoA dehydrogenase (EC 1.3.8.-), encoded by BMF35_RS05560.

Valine, leucine, and isoleucine metabolism
- NAD + 3-Hydroxyisobutyrate ⇌ NADH + H+ + 3-Oxo-2-methylpropanoate in the cytosol. 3-Hydroxy-2-methylpropanoate:NAD+ oxidoreductase (EC 1.1.1.31), encoded by BMF35_RS13075 or BMF35_RS07980.
- NAD + 2-Isopropylmalate → NADH + CO2 + 4MOP in the cytosol. 3-isopropylmalate dehydrogenase, no gene assigned.

Central Metabolism
- CO2 + H+ + Succinyl-CoA + Reducedferredoxin ⇌ CoA + 2-Oxoglutarate + Oxidizedferredoxin in the cytosol. 2-oxoglutarate synthase (rev) (EC 1.2.7.3), encoded by BMF35_RS08635 or BMF35_RS08640.

Carbon fixation pathways in prokaryotes
- Fumarate + FADH2 → FAD + Succinate + H+ in the cytosol. Succinate:(acceptor) oxidoreductase (EC 1.3.99.1), encoded by BMF35_RS08535 or BMF35_RS08540 or (BMF35_RS10210 and BMF35_RS08545).

superpathway of cytosolic glycolysis (plants), pyruvate dehydrogenase and TCA cycle
- NAD + CoA + 2-Oxoglutarate ⇌ NADH + CO2 + Succinyl-CoA in the cytosol. 2-Oxoglutarate dehydrogenase complex (EC 1.2.1.M9, 1.2.4.2, 1.8.1.4), encoded by BMF35_RS07655 or BMF35_RS07640 or BMF35_RS07650.

Channel-type facilitator
- H+ [extracellular space] + K+ [cytosol] ⇌ H+ [cytosol] + K+ [extracellular space]. potassium transport out via proton antiport (EC 2.A.37.-.-), encoded by BMF35_RS00740 or BMF35_RS06070 or BMF35_RS06075.

Carbohydrates and related molecules
- H+ + Tartrate → CO2 + Glycerate in the cytosol. (R,R)-tartrate carboxy-lyase (D-glycerate-forming) (EC 4.1.1.73), encoded by BMF35_RS01700.

trehalose biosynthesis I
- UDP-glucose + D-glucose-6-phosphate ⇌ UDP + Trehalose 6-phosphate in the cytosol. UDPglucose:D-glucose-6-phosphate 1-alpha-D-glucosyltransferase (EC 2.4.1.15), encoded by BMF35_RS10730.

Nucleotide Metabolism
- AMP + Triphosphate ⇌ ADP + PPi in the cytosol. adenylate kinase (Inorganic triphosphate), encoded by BMF35_RS07570.

Aminobenzoate degradation
- H2O + 4-Nitrophenyl phosphate → Phosphate + PNP in the cytosol. 4-Nitrophenyl phosphate phosphohydrolase (EC 3.1.3.1, 3.1.3.2, 3.1.3.41), encoded by BMF35_RS06200.

superpathway of histidine, purine, and pyrimidine biosynthesis
- S-Dihydroorotate + Ubiquinone-8 → Orotate + Ubiquinol-8 in the cytosol. (S)-dihydroorotate:quinone oxidoreductase (EC 1.3.3.1, 1.3.5.2), encoded by BMF35_RS03210.

Transport, Outer Membrane Porin
- K+ [extracellular space] ⇌ K+ [cytosol]. Potassium uptake (EC 1.A.1.-.-), encoded by BMF35_RS04385 and BMF35_RS00770.

Respiration
- NADP + H+ + Reducedferredoxin ⇌ NADPH + Oxidizedferredoxin in the cytosol. Ferredoxin:NADP+ oxidoreductase (EC 1.18.1.2), encoded by BMF35_RS08390.

superpathway of purine nucleotides de novo biosynthesis II
- ATP + Formate + GAR → ADP + Phosphate + H+ + N-Formyl-GAR in the cytosol. glycinamide ribonucleotide transformylase (EC 2.1.2.-), encoded by BMF35_RS01785.

pentose phosphate pathway (oxidative branch) I
- NADP + D-glucose-6-phosphate ⇌ NADPH + H+ + 6-phospho-D-glucono-1-5-lactone in the cytosol. D-glucose-6-phosphate:NADP+ 1-oxidoreductase (EC 1.1.1.363, 1.1.1.49), encoded by BMF35_RS12870.

Fatty acid activation
- ATP + CoA + octadecenoate → PPi + AMP + Octadecenoyl-CoA in the cytosol. fatty-acid--CoA ligase (octadecenoate), encoded by BMF35_RS04955 and BMF35_RS01770 and BMF35_RS07990 and BMF35_RS10275 and BMF35_RS03220.

L-lysine biosynthesis I
- Pyruvate + L-Aspartate4-semialdehyde → 2 H2O + H+ + Dihydrodipicolinate in the cytosol. L-Aspartate-4-semialdehyde hydro-lyase (adding pyruvate and cyclizing) (EC 4.2.1.52), no gene assigned.

Teichoic acid biosynthesis
- Isopentenyldiphosphate + all-trans-Hexaprenyl diphosphate → PPi + H+ + all-trans-Heptaprenyl diphosphate in the cytosol. trans-hexaprenyltranstransferase (EC 2.5.1.-, 2.5.1.30), no gene assigned.

Threonine and Lysine Metabolism
- NADPH + NH3 + 2 H+ + tetrahydrodipicolinate → NADP + meso-2,6-Diaminopimelate in the cytosol. diaminopimelate dehydrogenase, no gene assigned.

Lipid A-core biosynthesis (E. coli K-12)
- 3 H+ + kdo2-lipid a + ADP-L-glycero-D-manno-heptose → ADP + heptosyl-kdo2-lipidA in the cytosol. heptosyltransferase I (LPS core synthesis) (EC 2.4.-.-), no gene assigned.
- ADP-L-glycero-D-manno-heptose + heptosyl-kdo2-lipidA → ADP + heptosyl-heptosyl-kdo2-lipidA in the cytosol. heptosyltransferase II (LPS core synthesis) (EC 2.-.-.-), no gene assigned.

Fatty acid synthesis
- 16 NADPH + 15 H+ + Acetoacetyl-ACP + 7 Malonyl-acyl-carrierprotein- → 8 H2O + 16 NADP + 7 CO2 + 7 ACP + Octadecanoyl-ACP in the cytosol. Fatty acid biosynthesis (n-C18:0), no gene assigned.

Lipids
- 12 NADPH + Acetyl-CoA + 17 H+ + 6 Malonyl-CoA → 5 H2O + 12 NADP + 7 CoA + 6 CO2 + Myristic acid in the cytosol. b-ketoacyl synthetase (n-C14:0), no gene assigned.